One subsystem of Automatically generated from KEGG database (eljungqvist/eciGEL), a genome-scale metabolic model of an organism or community that the file does not name: 4 reactions and 2 genes.

1. D-ribose-5-phosphate aldose-ketose-isomerase, EC 5.3.1.6
   D-Ribose 5-phosphate + 0.00515755 prot_AKU26629.1 => D-Ribulose 5-phosphate  (cytosol)
   Genes: IB49_09400
   Note: Included by getKEGGModelForOrganism (using HMMs)

2. D-ribose-5-phosphate aldose-ketose-isomerase (reversible), EC 5.3.1.6
   D-Ribulose 5-phosphate + 0.0129139 prot_AKU26629.1 => D-Ribose 5-phosphate  (cytosol)
   Genes: IB49_09400
   Note: Included by getKEGGModelForOrganism (using HMMs)

3. sedoheptulose-7-phosphate:D-glyceraldehyde-3-phosphate glycolaldehyde transferase (reversible), EC 2.2.1.1
   D-Ribose 5-phosphate + D-Xylulose 5-phosphate + 0.312822 prot_AKU27802.1 => D-Glyceraldehyde 3-phosphate + Sedoheptulose 7-phosphate  (cytosol)
   Genes: IB49_16905
   Note: Included by getKEGGModelForOrganism (using HMMs)

4. sedoheptulose-7-phosphate:D-glyceraldehyde-3-phosphate glycolaldehyde transferase, EC 2.2.1.1
   D-Glyceraldehyde 3-phosphate + Sedoheptulose 7-phosphate + 1.13255 prot_AKU27802.1 => D-Ribose 5-phosphate + D-Xylulose 5-phosphate  (cytosol)
   Genes: IB49_16905
   Note: Included by getKEGGModelForOrganism (using HMMs)

Genes: IB49_09400, IB49_16905

Subsystem: Pentose phosphate pathway, Carbon fixation in photosynthetic organisms